chitin degradation II (Vibrio) in Roseicyclus elongatus
Subsystem of Roseibacterium-elongatum (paromita98/RECONSTRUCTION-OF-GENOME-SCALE-METABOLIC-MODEL), a genome-scale metabolic model of Roseicyclus elongatus. It holds 8 reactions.

reaction | equation | compartment | EC | gene rule | PMID
chitobiose N-acetylglucosaminohydrolase | H2O + Chitobiose -> 2 N-Acetyl-D-glucosamine | cytosol | 3.2.1.52, 3.2.1.29, 3.2.1.30 | - | -
beta-D-Galactosyl-1,4-beta-D-glucosylceramide N-acetylhexosaminohydrolase | H2O + GA2 -> N-Acetyl-D-chondrosamine + LacCer | cytosol | 3.2.1.52, 3.2.1.29, 3.2.1.30 | - | -
Trihexosylceramide N-acetylhexosaminohydrolase | H2O + Globoside -> N-Acetyl-D-chondrosamine + Trihexosylceramide | cytosol | 3.2.1.52, 3.2.1.29, 3.2.1.30 | - | -
N-Acetyl-D-galactosaminyl-(N-acetylneuraminyl)-D-galactosyl-D- glucosylceramide N-acetylhexosaminohydrolase | H2O + GM2 -> N-Acetyl-D-chondrosamine + GM3 | cytosol | 3.2.1.52, 3.2.1.29, 3.2.1.30 | - | -
chitobiose N-acetylglucosaminohydrolase | H2O + Chitobiose -> 2 N-Acetyl-beta-D-glucosamine | cytosol | 3.2.1.52, 3.2.1.29, 3.2.1.30 | - | -
beta-D-Galactosyl-1,4-beta-D-glucosylceramide N-acetylhexosaminohydrolase | H2O + GA2 -> LacCer + N-Acetyl-beta-D-galactosamine | cytosol | 3.2.1.52, 3.2.1.29, 3.2.1.30 | - | -
Trihexosylceramide N-acetylhexosaminohydrolase | H2O + Globoside -> Trihexosylceramide + N-Acetyl-beta-D-galactosamine | cytosol | 3.2.1.52, 3.2.1.29, 3.2.1.30 | - | -
N-Acetyl-D-galactosaminyl-(N-acetylneuraminyl)-D-galactosyl-D- glucosylceramide N-acetylhexosaminohydrolase | H2O + GM2 -> GM3 + N-Acetyl-beta-D-galactosamine | cytosol | 3.2.1.52, 3.2.1.29, 3.2.1.30 | - | -